A KEGG organism pathway
Organism: Dyadobacter pollutisoli (Prokaryotes > Bacteria > Bacteroidota > Dyadobacter) (part 2 of 2)
Projected from a reference pathway through KEGG orthologs, so not all of it need apply to this organism.

Reaction sequence 12 (genes listed for only part of it)
1) Chorismate <=> Isochorismate. Reaction R01717. No gene is listed for this step.
2) Isochorismate => 2-Succinyl-5-enolpyruvyl-6-hydroxy-3-cyclohexene-1-carboxylate. Isochorismate + 2-Oxoglutarate <=> 2-Succinyl-5-enolpyruvyl-6-hydroxy-3-cyclohexene-1-carboxylate + CO2 (R08165, EC 2.2.1.9). Catalysed by 2-succinyl-5-enolpyruvyl-6-hydroxy-3-cyclohexene-1-carboxylate synthase: menD (ON006_09865).
3) 2-Succinyl-5-enolpyruvyl-6-hydroxy-3-cyclohexene-1-carboxylate => (1R,6R)-6-Hydroxy-2-succinylcyclohexa-2,4-diene-1-carboxylate. Reaction R08166. No gene is listed for this step.
4) (1R,6R)-6-Hydroxy-2-succinylcyclohexa-2,4-diene-1-carboxylate => 2-Succinylbenzoate. 2-Succinylbenzoate + H2O <=> (1R,6R)-6-Hydroxy-2-succinylcyclohexa-2,4-diene-1-carboxylate (R04031, EC 4.2.1.113). Catalysed by o-succinylbenzoate synthase: ON006_16055.
5) 2-Succinylbenzoate => 2-Succinylbenzoyl-CoA. ATP + 2-Succinylbenzoate + CoA <=> AMP + Diphosphate + 2-Succinylbenzoyl-CoA (R04030, EC 6.2.1.26). Catalysed by o-succinylbenzoate---CoA ligase: ON006_10790.
6) 2-Succinylbenzoyl-CoA => 1,4-Dihydroxy-2-naphthoyl-CoA. 2-Succinylbenzoyl-CoA <=> 1,4-Dihydroxy-2-naphthoyl-CoA + H2O (R07263, EC 4.1.3.36). Catalysed by naphthoate synthase: menB (ON006_10795).
7) 1,4-Dihydroxy-2-naphthoyl-CoA => 1,4-Dihydroxy-2-naphthoate. 1,4-Dihydroxy-2-naphthoyl-CoA + H2O <=> 1,4-Dihydroxy-2-naphthoate + CoA (R07262, EC 3.1.2.28). Catalysed by 1,4-dihydroxy-2-naphthoyl-CoA hydrolase: ON006_31980.
8) 1,4-Dihydroxy-2-naphthoate + all-trans-Polyprenyl diphosphate => Demethylmenaquinol. all-trans-Polyprenyl diphosphate + 1,4-Dihydroxy-2-naphthoate <=> Demethylmenaquinol + Diphosphate + CO2 (R10757, EC 2.5.1.74). Catalysed by 1,4-dihydroxy-2-naphthoate polyprenyltransferase: ON006_17720.
9) Demethylmenaquinol => Menaquinol. Demethylmenaquinol + S-Adenosyl-L-methionine <=> Menaquinol + S-Adenosyl-L-homocysteine (R09736, EC 2.1.1.163). Catalysed by demethylmenaquinone methyltransferase / 2-methoxy-6-polyprenyl-1,4-benzoquinol methylase: ubiE (ON006_26410).

Reaction sequence 13 (genes listed for only part of it)
1) L-Glutamyl-tRNA(Glu) => (S)-4-Amino-5-oxopentanoate. Reaction R04109 (hemA), as in step 2 of reaction sequence 1.
2) (S)-4-Amino-5-oxopentanoate => 5-Aminolevulinate. Reaction R02272 (hemL), as in step 3 of reaction sequence 1.
3) 5-Aminolevulinate => Porphobilinogen. Reaction R00036 (hemB), as in step 4 of reaction sequence 1.
4) Porphobilinogen => Hydroxymethylbilane. Reaction R00084 (hemC), as in step 5 of reaction sequence 1.
5) Hydroxymethylbilane => Uroporphyrinogen III. Reaction R03165 (ON006_30875), as in step 6 of reaction sequence 1.
6) Uroporphyrinogen III => Precorrin 2. 2 S-Adenosyl-L-methionine + Uroporphyrinogen III <=> 2 S-Adenosyl-L-homocysteine + Precorrin 2 (R03194, EC 2.1.1.107). Catalysed by uroporphyrin-III C-methyltransferase: cobA (ON006_14505), cobA (ON006_17385).
7) Precorrin 2 => Sirohydrochlorin. Precorrin 2 + NAD+ <=> Sirohydrochlorin + NADH + H+ (R03947, EC 1.3.1.76). Catalysed by precorrin-2 dehydrogenase: ON006_19755.
8) Sirohydrochlorin => Siroheme. Reaction R02864. No gene is listed for this step.

Reaction sequence 14
1) L-Glutamine => Carbamoyl phosphate. 2 ATP + L-Glutamine + HCO3- + H2O <=> 2 ADP + Orthophosphate + L-Glutamate + Carbamoyl phosphate (R00575, EC 6.3.5.5). Catalysed by carbamoyl-phosphate synthase large subunit: carB (ON006_16595); carbamoyl-phosphate synthase small subunit: carA (ON006_28515).
2) Carbamoyl phosphate => N-Carbamoyl-L-aspartate. Carbamoyl phosphate + L-Aspartate <=> Orthophosphate + N-Carbamoyl-L-aspartate (R01397, EC 2.1.3.2). Catalysed by aspartate carbamoyltransferase catalytic subunit: ON006_17590.
3) N-Carbamoyl-L-aspartate => (S)-Dihydroorotate. (S)-Dihydroorotate + H2O <=> N-Carbamoyl-L-aspartate (R01993, EC 3.5.2.3). Catalysed by dihydroorotase: ON006_08485, ON006_08490, ON006_12445, ON006_16405, ON006_16475, ON006_24465, ON006_28990.
4) (S)-Dihydroorotate => Orotate. (S)-Dihydroorotate + Quinone <=> Orotate + Hydroquinone (R01868, EC 1.3.5.2). Catalysed by dihydroorotate dehydrogenase: ON006_21590.
5) Orotate + 5-Phospho-alpha-D-ribose 1-diphosphate => Orotidine 5'-phosphate. Orotidine 5'-phosphate + Diphosphate <=> Orotate + 5-Phospho-alpha-D-ribose 1-diphosphate (R01870, EC 2.4.2.10). Catalysed by orotate phosphoribosyltransferase: pyrE (ON006_06935).
6) Orotidine 5'-phosphate => UMP. Orotidine 5'-phosphate <=> UMP + CO2 (R00965, EC 4.1.1.23). Catalysed by orotidine-5'-phosphate decarboxylase: pyrF (ON006_19945).

Reaction sequence 15 (genes listed for only part of it)
1) Sulfur-carrier protein => Adenylyl-[sulfur-carrier protein]. Reaction R07459. No gene is listed for this step.
2) Adenylyl-[sulfur-carrier protein] => Thiocarboxy-[sulfur-carrier protein]. Reaction R07461. No gene is listed for this step.
3) New starting compound: L-Tyrosine => Iminoglycine. L-Tyrosine + S-Adenosyl-L-methionine + Reduced acceptor <=> Iminoglycine + 4-Cresol + 5'-Deoxyadenosine + L-Methionine + Acceptor (R10246, EC 4.1.99.19). Catalysed by 2-iminoacetate synthase: thiH (ON006_16515).
4) 1-Deoxy-D-xylulose 5-phosphate + Iminoglycine + Thiocarboxy-[sulfur-carrier protein] => 2-[(2R,5Z)-2-Carboxy-4-methylthiazol-5(2H)-ylidene]ethyl phosphate. 1-Deoxy-D-xylulose 5-phosphate + Iminoglycine + Thiocarboxy-[sulfur-carrier protein] <=> 2-[(2R,5Z)-2-Carboxy-4-methylthiazol-5(2H)-ylidene]ethyl phosphate + Sulfur-carrier protein + 2 H2O (R10247, EC 2.8.1.10). Catalysed by thiazole synthase: ON006_16510.
5) 2-[(2R,5Z)-2-Carboxy-4-methylthiazol-5(2H)-ylidene]ethyl phosphate => 2-(2-Carboxy-4-methylthiazol-5-yl)ethyl phosphate. Reaction R09977. No gene is listed for this step.
6) New starting compound: Aminoimidazole ribotide => 4-Amino-2-methyl-5-(phosphooxymethyl)pyrimidine. Aminoimidazole ribotide + S-Adenosyl-L-methionine <=> 4-Amino-2-methyl-5-(phosphooxymethyl)pyrimidine + 5'-Deoxyadenosine + L-Methionine + Formate + CO (R03472, EC 4.1.99.17). Catalysed by phosphomethylpyrimidine synthase: thiC (ON006_16500).
7) 4-Amino-2-methyl-5-(phosphooxymethyl)pyrimidine => 4-Amino-5-hydroxymethyl-2-methylpyrimidine diphosphate. ATP + 4-Amino-2-methyl-5-(phosphooxymethyl)pyrimidine <=> ADP + 4-Amino-5-hydroxymethyl-2-methylpyrimidine diphosphate (R04509, EC 2.7.4.7). Catalysed by hydroxymethylpyrimidine/phosphomethylpyrimidine kinase: thiD (ON006_19485).
8) 4-Amino-5-hydroxymethyl-2-methylpyrimidine diphosphate + 2-(2-Carboxy-4-methylthiazol-5-yl)ethyl phosphate => Thiamin monophosphate. Reaction R10712. No gene is listed for this step.
9) Thiamin monophosphate => Thiamin diphosphate. ATP + Thiamin monophosphate <=> ADP + Thiamin diphosphate (R00617, EC 2.7.4.16). Catalysed by thiamine-monophosphate kinase: thiL (ON006_23940).

Reaction sequence 16 (genes listed for only part of it)
1) D-Glucose 1-phosphate => UDP-glucose. UTP + D-Glucose 1-phosphate <=> Diphosphate + UDP-glucose (R00289, EC 2.7.7.9). Catalysed by UTP--glucose-1-phosphate uridylyltransferase: galU (ON006_30025).
2) UDP-glucose => UDP-glucuronate. UDP-glucose + H2O + 2 NAD+ <=> UDP-glucuronate + 2 NADH + 2 H+ (R00286, EC 1.1.1.22). Catalysed by UDPglucose 6-dehydrogenase: ON006_04620, ON006_20130.
3) UDP-glucuronate => beta-D-Glucuronoside. Reaction R01383. No gene is listed for this step.
4) beta-D-Glucuronoside => D-Glucuronate. H2O + beta-D-Glucuronoside <=> D-Glucuronate + Alcohol (R01478, EC 3.2.1.31). Catalysed by beta-glucuronidase: ON006_17345.
5) D-Glucuronate => L-Gulonate. Reaction R01481. No gene is listed for this step.
6) L-Gulonate => L-Gulono-1,4-lactone. L-Gulono-1,4-lactone + H2O <=> L-Gulonate (R02933, EC 3.1.1.17). Catalysed by gluconolactonase: ON006_16335, ON006_30650.
7) L-Gulono-1,4-lactone => Ascorbate. Reaction R03184 then R00647 or R10053. No gene is listed for this step.

Reaction sequence 17 (genes listed for only part of it)
1) Tetrahydrofolate => 5,10-Methylenetetrahydrofolate. 5,10-Methylenetetrahydrofolate + Glycine + H2O <=> Tetrahydrofolate + L-Serine (R00945, EC 2.1.2.1). Catalysed by glycine hydroxymethyltransferase: ON006_25160.
2) 5,10-Methylenetetrahydrofolate <=> 5,10-Methenyltetrahydrofolate. 5,10-Methylenetetrahydrofolate + NADP+ <=> 5,10-Methenyltetrahydrofolate + NADPH (R01220, EC 1.5.1.5). Catalysed by methylenetetrahydrofolate dehydrogenase (NADP+) / methenyltetrahydrofolate cyclohydrolase: ON006_10775.
3) 5,10-Methenyltetrahydrofolate <=> 10-Formyltetrahydrofolate. 5,10-Methenyltetrahydrofolate + H2O <=> 10-Formyltetrahydrofolate + H+ (R01655, EC 3.5.4.9). Catalysed by methylenetetrahydrofolate dehydrogenase (NADP+) / methenyltetrahydrofolate cyclohydrolase: ON006_10775.
4) 10-Formyltetrahydrofolate => Tetrahydrofolate. Reaction R00943. No gene is listed for this step.

Further reactions
Cobyrinate => Cob(II)yrinate a,c diamide. Cobyrinate + 2 L-Glutamine + 2 ATP + 2 H2O <=> Cob(II)yrinate a,c diamide + 2 L-Glutamate + 2 ADP + 2 Orthophosphate (R05815, EC 6.3.5.11). Catalysed by cobyrinic acid a,c-diamide synthase: ON006_15125.
Hydrogenobyrinate => Hydrogenobyrinate a,c diamide. Hydrogenobyrinate + 2 L-Glutamine + 2 ATP + 2 H2O <=> Hydrogenobyrinate a,c diamide + 2 Orthophosphate + 2 L-Glutamate + 2 ADP (R05224, EC 6.3.5.9). Catalysed by cobyrinic acid a,c-diamide synthase: ON006_15125.
Hydrogenobyrinate a,c diamide => Cob(II)yrinate a,c diamide. Hydrogenobyrinate a,c diamide + Cobalt ion + ATP + H2O <=> Cob(II)yrinate a,c diamide + Orthophosphate + ADP + H+ (R05227, EC 6.6.1.2). Catalysed by cobaltochelatase CobN: cobN (ON006_15120).
2-Polyprenyl-6-hydroxyphenol => 2-Polyprenyl-6-methoxyphenol. 2-Polyprenyl-6-hydroxyphenol + S-Adenosyl-L-methionine <=> 2-Polyprenyl-6-methoxyphenol + S-Adenosyl-L-homocysteine (R08769, EC 2.1.1.222). Catalysed by 2-polyprenyl-6-hydroxyphenyl methylase / 3-demethylubiquinone-9 3-methyltransferase: ubiG (ON006_12870).
2-Methoxy-6-all-trans-polyprenyl-1,4-benzoquinol => 5-Methoxy-2-methyl-3-(all-trans-polyprenyl)benzene-1,4-diol. S-Adenosyl-L-methionine + 2-Methoxy-6-all-trans-polyprenyl-1,4-benzoquinol <=> S-Adenosyl-L-homocysteine + 5-Methoxy-2-methyl-3-(all-trans-polyprenyl)benzene-1,4-diol (R09737, EC 2.1.1.201). Catalysed by demethylmenaquinone methyltransferase / 2-methoxy-6-polyprenyl-1,4-benzoquinol methylase: ubiE.
3-Demethylubiquinol => Ubiquinol. S-Adenosyl-L-methionine + 3-Demethylubiquinol <=> S-Adenosyl-L-homocysteine + Ubiquinol (R12657, EC 2.1.1.64). Catalysed by 2-polyprenyl-6-hydroxyphenyl methylase / 3-demethylubiquinone-9 3-methyltransferase: ubiG.
Coproporphyrin III => Fe-coproporphyrin III. Fe-coproporphyrin III + 2 H+ <=> Coproporphyrin III + Fe2+ (R11329, EC 4.99.1.9). Catalysed by protoporphyrin/coproporphyrin ferrochelatase: hemH.
D-Fructose 6-phosphate => D-Mannose 6-phosphate. D-Mannose 6-phosphate <=> D-Fructose 6-phosphate (R00772, EC 5.3.1.8). Catalysed by mannose-6-phosphate isomerase: ON006_22245.
2-Oxo-3-hydroxy-4-phosphobutanoate <=> O-Phospho-4-hydroxy-L-threonine. O-Phospho-4-hydroxy-L-threonine + 2-Oxoglutarate <=> 2-Oxo-3-hydroxy-4-phosphobutanoate + L-Glutamate (R05085, EC 2.6.1.52). Catalysed by phosphoserine aminotransferase: ON006_30335.
3-Amino-2-oxopropyl phosphate => Pyridoxine phosphate. 3-Amino-2-oxopropyl phosphate + 1-Deoxy-D-xylulose 5-phosphate <=> Pyridoxine phosphate + Orthophosphate + 2 H2O (R05838, EC 2.6.99.2). Catalysed by pyridoxine 5-phosphate synthase: ON006_30530.
Pyridoxine phosphate => Pyridoxal phosphate. Pyridoxine phosphate + Oxygen <=> Hydrogen peroxide + Pyridoxal phosphate (R00278, EC 1.4.3.5). Catalysed by pyridoxamine 5'-phosphate oxidase: pdxH (ON006_09405).
Thiamin monophosphate => Thiamine. Thiamin monophosphate + H2O <=> Thiamine + Orthophosphate (R02135, EC 3.1.3.1). Catalysed by alkaline phosphatase: ON006_11820, ON006_14925.
Thiamine => Thiamin diphosphate. ATP + Thiamine <=> AMP + Thiamin diphosphate (R00619, EC 2.7.6.2). Catalysed by thiamine pyrophosphokinase: ON006_28890.
Pimeloyl-[acyl-carrier protein] => 8-Amino-7-oxononanoate. Pimeloyl-[acyl-carrier protein] + L-Alanine <=> 8-Amino-7-oxononanoate + Acyl-carrier protein + CO2 (R10124, EC 2.3.1.47). Catalysed by 8-amino-7-oxononanoate synthase: ON006_25600.
Pimeloyl-CoA => 8-Amino-7-oxononanoate. Pimeloyl-CoA + L-Alanine <=> 8-Amino-7-oxononanoate + CoA + CO2 (R03210, EC 2.3.1.47). Catalysed by 8-amino-7-oxononanoate synthase: ON006_25600.
Phosphoenolpyruvate => (2R)-O-Phospho-3-sulfolactate. (2R)-O-Phospho-3-sulfolactate <=> Sulfite + Phosphoenolpyruvate (R07476, EC 4.4.1.19). Catalysed by phosphosulfolactate synthase: ON006_28870.
(2R)-O-Phospho-3-sulfolactate => (2R)-3-Sulfolactate. (2R)-O-Phospho-3-sulfolactate + H2O <=> (2R)-3-Sulfolactate + Orthophosphate (R05789, EC 3.1.3.71). Catalysed by 2-phosphosulfolactate phosphatase: ON006_29380.
GTP => (8S)-3',8-Cyclo-7,8-dihydroguanosine 5'-triphosphate. GTP + S-Adenosyl-L-methionine + Reduced acceptor <=> (8S)-3',8-Cyclo-7,8-dihydroguanosine 5'-triphosphate + 5'-Deoxyadenosine + L-Methionine + Acceptor (R09394, EC 4.1.99.22). Catalysed by GTP 3',8-cyclase: moaA (ON006_20870).
Precursor Z => Molybdopterin. Precursor Z + 2 Thiocarboxy-[sulfur-carrier protein] <=> Molybdopterin + 2 Sulfur-carrier protein (R09395, EC 2.8.1.12). Catalysed by molybdopterin synthase catalytic subunit: ON006_20880.
Adenylated molybdopterin => Molybdoenzyme molybdenum cofactor. Adenylated molybdopterin + Molybdate <=> Molybdoenzyme molybdenum cofactor + AMP + H2O (R09735, EC 2.10.1.1). Catalysed by molybdopterin molybdotransferase: ON006_20890.
3-Aminopropanal => beta-Alanine. 3-Aminopropanal + NAD+ + H2O <=> beta-Alanine + NADH + H+ (R00904, EC 1.2.1.3). Catalysed by aldehyde dehydrogenase (NAD+): ON006_15040.
Chorismate => 4-Amino-4-deoxychorismate. Chorismate + L-Glutamine <=> 4-Amino-4-deoxychorismate + L-Glutamate (R01716, EC 2.6.1.85). Catalysed by para-aminobenzoate synthetase component I: ON006_22600.
4-Amino-4-deoxychorismate => 4-Aminobenzoate. 4-Amino-4-deoxychorismate <=> 4-Aminobenzoate + Pyruvate (R05553, EC 4.1.3.38). Catalysed by 4-amino-4-deoxychorismate lyase: ON006_22605.
Phylloquinone => Phylloquinol. Phylloquinone + NADH + H+ <=> Phylloquinol + NAD+ (R03816, EC 1.6.5.2). Catalysed by NAD(P)H dehydrogenase (quinone): ON006_00640.
Heme => Heme O. Heme + H2O + trans,trans-Farnesyl diphosphate <=> Heme O + Diphosphate (R07411, EC 2.5.1.141). Catalysed by heme o synthase: cyoE (ON006_23245).
Heme O => Heme A. Heme O + H2O + 2 Acceptor <=> Heme A + 2 Reduced acceptor (R07412, EC 1.17.99.9). Catalysed by heme a synthase: ON006_23250.
GTP => 7,8-Dihydroneopterin 3'-triphosphate. GTP + H2O <=> 7,8-Dihydroneopterin 3'-triphosphate + Formate (R00424, EC 3.5.4.16). Catalysed by GTP cyclohydrolase IA: folE.
7,8-Dihydroneopterin 3'-triphosphate => 6-Pyruvoyltetrahydropterin. 7,8-Dihydroneopterin 3'-triphosphate <=> 6-Pyruvoyltetrahydropterin + Triphosphate (R04286, EC 4.2.3.12). Catalysed by 6-pyruvoyltetrahydropterin/6-carboxytetrahydropterin synthase: ON006_08180, ON006_17120.
Menaquinone => Menaquinol. Menaquinone + H+ + NADH <=> Menaquinol + NAD+ (R02964, EC 1.6.5.2). Catalysed by NAD(P)H dehydrogenase (quinone): ON006_00640.
NAD+ => NADP+. ATP + NAD+ <=> ADP + NADP+ (R00104, EC 2.7.1.23). Catalysed by NAD+ kinase: ON006_25610.
Dihydrofolate <=> Folate. Dihydrofolate + NAD+ <=> Folate + NADH + H+ (R02235, EC 1.5.1.3). Catalysed by dihydrofolate reductase: ON006_19580, ON006_27985.
Folate => Tetrahydrofolate. Tetrahydrofolate + 2 NAD+ <=> Folate + 2 NADH + 2 H+ (R00937, EC 1.5.1.3). Catalysed by dihydrofolate reductase: ON006_19580, ON006_27985.
Tetrahydrofolate <=> THF-L-glutamate. ATP + Tetrahydrofolate + L-Glutamate <=> ADP + Orthophosphate + THF-L-glutamate (R00942, EC 6.3.2.17). Catalysed by dihydrofolate synthase / folylpolyglutamate synthase: ON006_09830.
Folate => Tetrahydrofolate. Tetrahydrofolate + 2 NADP+ <=> Folate + 2 NADPH + 2 H+ (R00940, EC 1.5.1.3). Catalysed by dihydrofolate reductase: ON006_19580, ON006_27985.
Dihydrofolate <=> Folate. Dihydrofolate + NADP+ <=> Folate + NADPH + H+ (R02236, EC 1.5.1.3). Catalysed by dihydrofolate reductase: ON006_19580, ON006_27985.
UDP-glucuronate <=> UDP-D-galacturonate (R01385, EC 5.1.3.6). Catalysed by UDP-glucuronate 4-epimerase: ON006_04540, ON006_06185.
4-Amino-5-hydroxymethyl-2-methylpyrimidine => 4-Amino-2-methyl-5-(phosphooxymethyl)pyrimidine. ATP + 4-Amino-5-hydroxymethyl-2-methylpyrimidine <=> ADP + 4-Amino-2-methyl-5-(phosphooxymethyl)pyrimidine (R03471, EC 2.7.1.49). Catalysed by hydroxymethylpyrimidine/phosphomethylpyrimidine kinase: thiD.
Enzyme N6-(dihydrolipoyl)lysine <=> Enzyme N6-(lipoyl)lysine. Enzyme N6-(dihydrolipoyl)lysine + NAD+ <=> Enzyme N6-(lipoyl)lysine + NADH + H+ (R07618, EC 1.8.1.4). Catalysed by dihydrolipoyl dehydrogenase: lpdA (ON006_26160).
L-Methionine => S-Adenosyl-L-methionine. Orthophosphate + Diphosphate + S-Adenosyl-L-methionine <=> ATP + L-Methionine + H2O (R00177, EC 2.5.1.6). Catalysed by S-adenosylmethionine synthetase: metK (ON006_21655).
Nicotinate => Nicotinate D-ribonucleotide. Nicotinate D-ribonucleotide + Diphosphate + ADP + Orthophosphate <=> Nicotinate + 5-Phospho-alpha-D-ribose 1-diphosphate + ATP + H2O + H+ (R01724, EC 6.3.4.21). Catalysed by nicotinate phosphoribosyltransferase: ON006_19035.
Cob(I)alamin => Cobamide coenzyme. ATP + Cob(I)alamin <=> Triphosphate + Cobamide coenzyme (R01492, EC 2.5.1.17). Catalysed by cob(I)alamin adenosyltransferase: ON006_22210.
3-(4-Hydroxyphenyl)pyruvate => Homogentisate. 3-(4-Hydroxyphenyl)pyruvate + Oxygen <=> Homogentisate + CO2 (R02521, EC 1.13.11.27). Catalysed by 4-hydroxyphenylpyruvate dioxygenase: hppD (ON006_06200).
L-Cysteine => [Enzyme]-S-sulfanylcysteine. [Enzyme]-cysteine + L-Cysteine <=> [Enzyme]-S-sulfanylcysteine + L-Alanine (R07460, EC 2.8.1.7). Catalysed by cysteine desulfurase: ON006_00085, ON006_28745.
7,8-Dihydrobiopterin => Tetrahydrobiopterin. Tetrahydrobiopterin + NADP+ <=> 7,8-Dihydrobiopterin + NADPH + H+ (R11765, EC 1.5.1.3). Catalysed by dihydrofolate reductase: ON006_19580, ON006_27985.
THF-polyglutamate <=> THF-polyglutamate. ATP + THF-polyglutamate(n) + L-Glutamate <=> ADP + Orthophosphate + THF-polyglutamate(n+1) (R04241, EC 6.3.2.17). Catalysed by dihydrofolate synthase / folylpolyglutamate synthase: ON006_09830.

Name of this pathway: Biosynthesis of cofactors - Dyadobacter pollutisoli
KEGG pathway dpf01240

Modules complete in this genome
Tetrahydrofolate biosynthesis, GTP => THF (M00126)
Adenine ribonucleotide biosynthesis, IMP => ADP,ATP (M00049)
Pyrimidine ribonucleotide biosynthesis, UMP => UDP/UTP,CDP/CTP (M00052)
NAD biosynthesis, aspartate => quinolinate => NAD (M00115)
Pantothenate biosynthesis, valine/L-aspartate => pantothenate (M00119)
Coenzyme A biosynthesis, pantothenate => CoA (M00120)
Heme biosynthesis, plants and bacteria, glutamate => heme (M00121)
Lipoic acid biosynthesis, plants and bacteria, octanoyl-ACP => dihydrolipoyl-E2/H (M00881)
